Methionine Metabolism in an organism or community that the file does not name
Subsystem of 352 (emmaatlls/git_repository_emma), a genome-scale metabolic model of an organism or community that the file does not name. It holds 18 reactions and 25 genes.
The model file names no subsystems; reactions are grouped by the subsystem or pathway that their identifiers have in BiGG, VMH, KEGG or MetaCyc, so a group may be only a fragment of its pathway.

- Acetyl-CoA + L-Homoserine => O Acetyl L homoserine + Coenzyme A in the cytosol. Homoserine O trans acetylase (EC 2.3.1.31), encoded by HDIOOA_04647 or (HDIOOA_03088 and HDIOOA_03089). Rhea 13701, 13702; KEGG R01776; MetaNetX MNXR100736.
- O Acetyl L homoserine + Hydrogen sulfide => Acetate + H+ + L-Homocysteine in the cytosol. O acetylhomoserine  thiol  lyase (EC 2.5.1.49), encoded by HDIOOA_04410 or HDIOOA_04647. Rhea 27822, 27823; KEGG R01287; MetaNetX MNXR95631.
- S-Adenosyl-L-homocysteine + H2O <=> Adenosine + L-Homocysteine in the cytosol. Adenosylhomocysteinase (EC 3.3.1.1), encoded by HDIOOA_00432 or HDIOOA_02494. Rhea 21708, 21709; KEGG R00192; MetaNetX MNXR95492.
- S-Adenosyl-L-methionine + L-Homocysteine => S-Adenosyl-L-homocysteine + H+ + L-Methionine in the cytosol. Homocysteine S-methyltransferase (EC 2.1.1.10), encoded by HDIOOA_03908. Rhea 21820, 21821; KEGG R00650; MetaNetX MNXR100577.
- S-Adenosyl-L-homocysteine + H2O => Adenine + S-Ribosyl-L-homocysteine in the cytosol. S-adenosylhomocysteine nucleosidase (EC 3.2.2.9), encoded by HDIOOA_00432 or HDIOOA_03433. Rhea 17805, 17806; KEGG R00194; MetaNetX MNXR95625.
- S-Adenosyl-L-methionine + Cytosine <=> 5-Methylcytosine + S-Adenosyl-L-homocysteine + H+ in the cytosol. Cytosine 5 methyltransferase (EC 2.1.1.37), no gene assigned. MetaNetX MNXR97062.
- ATP + H2O + L-Methionine => S-Adenosyl-L-methionine + Phosphate + Diphosphate in the cytosol. Methionine adenosyltransferase (EC 2.5.1.6), encoded by HDIOOA_02028 or HDIOOA_03754. Rhea 21080, 21081; KEGG R00177; MetaNetX MNXR101407.
- Hydrogen peroxide + L-Methionine => H2O + L-Methionine Sulfoxide in the cytosol. Methionine oxidation (spontaneous), spontaneous (no gene). MetaNetX MNXR101479.
- L-Methionine Sulfoxide + Reduced thioredoxin => H2O + L-Methionine + Oxidized thioredoxin in the cytosol. L-methionine-S-oxide reductase (EC 1.8.4.13, 1.8.4.14), encoded by HDIOOA_00812 or HDIOOA_01276 or HDIOOA_03330 or HDIOOA_03939 or HDIOOA_04449 or HDIOOA_04643 or HDIOOA_04727. KEGG R02025; MetaNetX MNXR101484.
- Hydrogen peroxide + L-Methionine => H2O + L-methionine-R-sulfoxide in the cytosol. Methionine oxidation 2 (spontaneous), spontaneous (no gene). MetaNetX MNXR138590.
- L-methionine-R-sulfoxide + Reduced thioredoxin => H2O + L-Methionine + Oxidized thioredoxin in the cytosol. L-methionine-R-sulfoxide reductase (EC 1.8.4.14), encoded by HDIOOA_00485 or HDIOOA_00812 or HDIOOA_01276 or HDIOOA_03330 or HDIOOA_04449 or HDIOOA_04643 or HDIOOA_04727 or (HDIOOA_00485 and HDIOOA_03939) or (HDIOOA_00485 and HDIOOA_04643) or (HDIOOA_00485 and HDIOOA_04727). KEGG R07608; MetaNetX MNXR138594.
- L-Homocysteine + 5 Methyltetrahydropteroyltri L glutamate C25H36N8O12 <=> Tetrahydropteroyltri L glutamate C24H34N8O12 + L-Methionine in the cytosol. MS_1, encoded by HDIOOA_04763.
- 5-Methyltetrahydrofolate + L-Homocysteine => H+ + L-Methionine + 5,6,7,8-Tetrahydrofolate in the cytosol. Methionine synthase (EC 2.1.1.13), encoded by HDIOOA_01419 or HDIOOA_01507 or HDIOOA_02906 or HDIOOA_03124. Rhea 11172, 11173; KEGG R00946; MetaNetX MNXR101481.
- L-Homocysteine + 5 Methyltetrahydropteroyltri L glutamate C25H36N8O12 => Tetrahydropteroyltri L glutamate C24H34N8O12 + L-Methionine in the cytosol. 5 methyltetrahydropteroyltriglutamate homocysteine S methyltransferase (EC 2.1.1.14), encoded by HDIOOA_03124. Rhea 21196, 21197; KEGG R04405; MetaNetX MNXR101555.
- Hydrogen sulfide + O-Succinyl-L-homoserine <=> L-Homocysteine + Succinate + H+ in the cytosol. O succinylhomoserine lyase  H2S (EC 2.5.1.-, 2.5.1.48), encoded by HDIOOA_04410. Rhea 27826, 27827; KEGG R01288; MetaNetX MNXR104382.
- Hydrogen sulfide + O-Succinyl-L-homoserine <=> H+ + L-Homocysteine + Succinate in the cytosol. O-succinylhomoserine lyase (H2S) (EC 2.5.1.-, 2.5.1.48), encoded by HDIOOA_04647. Rhea 27826, 27827; KEGG R01288; MetaNetX MNXR104382.
- L-Cysteine + O-Succinyl-L-homoserine => L-Cystathionine + H+ + Succinate in the cytosol. O-succinylhomoserine lyase (L-cysteine) (EC 2.5.1.48), encoded by HDIOOA_04647. Rhea 20397, 20398; KEGG R03260; MetaNetX MNXR104380.
- L-Cystathionine + H2O => L-Homocysteine + Ammonium + Pyruvate in the cytosol. Cystathionine b-lyase (EC 4.4.1.8), encoded by HDIOOA_00269 or HDIOOA_04826. Rhea 13965, 13966; KEGG R01286; MetaNetX MNXR96469.